Pseudomonas_aeruginosa_W16407_SEED_model (liaochen1988/Source_code_for_Pseudomonas_Metabolomics_Paper): Peptidoglycan biosynthesis
Organism: Pseudomonas aeruginosa
7 reactions and 5 genes.
The model file names no subsystems; reactions are grouped by the subsystem or pathway that their identifiers have in BiGG, VMH, KEGG or MetaCyc, so a group may be only a fragment of its pathway.

1. UDP N acetylmuramoyl L alanyl D glutamate L lysine gamma ligase ADP forming (rxn02009_c0), EC 6.3.2.7
   ATP + L-Lysine + UDP-N-acetylmuramoyl-L-alanyl-D-glutamate <=> ADP + Phosphate + H+ + UDP-N-acetylmuramoyl-L-alanyl-D-glutamyl-L-lysine  (cytosol_0)
   Genes: fig|287.6633.peg.6074

2. Undecaprenyl-diphosphate phosphohydrolase (rxn03901_c0), EC 3.6.1.27
   H2O + Bactoprenyl diphosphate => Phosphate + 2 H+ + Undecaprenylphosphate  (cytosol_0)
   Genes: fig|287.6633.peg.3600

3. UDPMurAcoyl L Ala D gamma Glu L Lys D Ala D Ala undecaprenyl phosphate phospho N acetylmuramoyl pentapeptide transferase (rxn03903_c0), EC 2.7.8.13
   Undecaprenylphosphate + UDPMurAc(oyl-L-Ala-D-gamma-Glu-L-Lys-D-Ala-D-Ala) <=> UMP + MurAc(oyl-L-Ala-D-gamma-Glu-L-Lys-D-Ala-D-Ala)-diphospho- undecaprenol  (cytosol_0)
   Genes: fig|287.6633.peg.5095

4. UDP N acetylmuramoyl L alanyl gamma D glutamyl meso 2 6 diaminopimeloyl D alanyl D alanine undecaprenyl phosphate phospho N acetylmuramoyl pentapeptide transferase (rxn03904_c0), EC 2.7.8.13
   Undecaprenylphosphate + UDP-N-acetylmuramoyl-L-alanyl-D-glutamyl-6-carboxy-L-lysyl-D-alanyl- D-alanine <=> UMP + Undecaprenyl-diphospho-N-acetylmuramoyl-L-alanyl-D-glutamyl-meso-2-6-diaminopimeloyl-D-alanyl-D-alanine  (cytosol_0)
   Genes: fig|287.6633.peg.5095

5. UDP N acetyl D glucosamine undecaprenyl diphospho N acetylmuramoyl L alanyl gamma D glutamyl meso 2 6 diaminopimeloyl D alanyl D alanine 4 beta N acetylglucosaminlytransferase (rxn03408_c0), EC 2.4.1.227
   UDP-N-acetylglucosamine + Undecaprenyl-diphospho-N-acetylmuramoyl-L-alanyl-D-glutamyl-meso-2-6-diaminopimeloyl-D-alanyl-D-alanine <=> UDP + Undecaprenyl-diphospho-N-acetylmuramoyl--N-acetylglucosamine-L-ala-D-glu-meso-2-6-diaminopimeloyl-D-ala-D-ala  (cytosol_0)
   Genes: fig|287.6633.peg.5092

6. UDP N acetyl D glucosamine N acetyl alpha D muramyloyl L Ala gamma D Glu L Lys D Ala D Ala diphosphoundecaprenol 4 beta N acetylglucosaminlytransferase (rxn03933_c0), EC 2.4.1.227
   UDP-N-acetylglucosamine + MurAc(oyl-L-Ala-D-gamma-Glu-L-Lys-D-Ala-D-Ala)-diphospho- undecaprenol <=> UDP + Undecaprenyl-diphospho-N-acetylmuramoyl-(N-acetylglucosamine)-L-alanyl-gamma-D-glutamyl-L-lysyl-D-alanyl-D-alanine  (cytosol_0)
   Genes: fig|287.6633.peg.5092

7. Undecaprenyl diphospho N acetylmuramoyl N acetylglucosamine L alanyl gamma D glutamyl L lysyl D alanyl D alanine ammonia ligase ADP forming (rxn03407_c0), EC 6.3.5.-
   ATP + NH3 + Undecaprenyl-diphospho-N-acetylmuramoyl-(N-acetylglucosamine)-L-alanyl-gamma-D-glutamyl-L-lysyl-D-alanyl-D-alanine => ADP + Phosphate + H+ + Undecaprenyl-diphospho-N-acetylmuramoyl-(N-acetylglucosamine)-L-alanyl-D-isoglutaminyl-L-lysyl-D-alanyl-D-alanine  (cytosol_0)
   Genes: fig|287.6633.peg.5949